AGORA2 Escherichia coli DEC11C: Butanoate metabolism
Organism: Escherichia coli DEC11C
9 reactions and 8 genes.

- (S)-3-hydroxybutanoyl-CoA(4-) ⇌ (R)-3-hydroxybutanoyl-CoA(4-) in the cytosol. (S)-3-Hydroxybutanoyl-coa[c] 3-epimerase (EC 5.1.2.3), encoded by (BD61_RS12715 or BD61_RS04325) or (BD61_RS12715 or BD61_RS04325).
- Acetoacetyl-CoA + Acetate ⇌ Acetoacetate + Acetyl-CoA in the cytosol. Acetyl-CoA:acetoacetyl-CoA transferase, reversible (EC 2.8.3.8), encoded by BD61_RS16430 and BD61_RS16430.
- (R)-3-hydroxybutyrate + NAD+ ⇌ Acetoacetate + H+ + NADH in the cytosol. (R)-3-Hydroxybutanoate:NAD+ oxidoreductase (EC 1.1.1.30), encoded by BD61_RS10815.
- Acetate + Butanoyl-CoA ⇌ Acetyl-CoA + Butyrate in the cytosol. Acetyl-CoA:butyrate-CoA transferase, reversible (EC 2.8.3.8), encoded by BD61_RS16430 and BD61_RS16430.
- FAD + glutaryl-CoA(5-) + H+ → crotonoyl-CoA(4-) + CO2 + FADH2 in the cytosol. glutaryl-CoA dehydrogenase (EC 1.3.8.6), no gene assigned.
- crotonoyl-CoA(4-) + H+ + NADH ⇌ Butanoyl-CoA + NAD+ in the cytosol. acyl-CoA dehydrogenase (butanoyl-CoA) (EC 1.3.8.1), encoded by BD61_RS23995.
- D-Malate + NAD+ → CO2 + NADH + Pyruvate in the cytosol. malate decarboxylating oxidoreductase (decarboxylating) (EC 1.1.1.83), encoded by BD61_RS15945 and BD61_RS15945.
- H2O + NAD+ + Succinic semialdehyde ⇌ 2 H+ + NADH + Succinate in the cytosol. succinate-semialdehyde dehydrogenase (NAD), reversible (EC 1.2.1.16, 1.2.1.24), encoded by BD61_RS17335.
- H2O + NADP+ + Succinic semialdehyde ⇌ 2 H+ + NADPH + Succinate in the cytosol. succinate-semialdehyde dehydrogenase (NADP), reversible (EC 1.2.1.16), encoded by BD61_RS11195.